biotin biosynthesis I in an organism or community that the file does not name
Subsystem of metabolic-reactions (AgileBioFoundry/synelcyc), a genome-scale metabolic model of an organism or community that the file does not name. It holds 13 reactions.
The model file names no subsystems; reactions are grouped by the subsystem or pathway that their identifiers have in BiGG, VMH, KEGG or MetaCyc, so a group may be only a fragment of its pathway.

reaction | equation | compartment | EC | gene rule | PMID
BioC | S-adenosyl-L-methionine + a malonyl-[acp] => a malonyl-[acp] methyl ester + S-adenosyl-L-homocysteine | CCO-CYTOSOL | 2.1.1.197 | - | -
3-oxo-glutaryl-[acp] methyl ester synthase | a malonyl-[acp] methyl ester + a malonyl-[acp] + H+ => a 3-oxoglutaryl-[acp] methyl ester + CO2 + a soluble [acyl-carrier protein] | CCO-CYTOSOL | 2.3.1.41 | - | -
3-oxo-glutaryl-[acp] methyl ester reductase | a 3-oxoglutaryl-[acp] methyl ester + NADPH + H+ => a (3R)-3-hydroxyglutaryl-[acp] methyl ester + NADP+ | CCO-CYTOSOL | 1.1.1.100 | - | -
RXN-11477 | a (3R)-3-hydroxyglutaryl-[acp] methyl ester => an enoylglutaryl-[acp] methyl ester + H2O | CCO-CYTOSOL | 4.2.1.59 | - | -
RXN-11478 | an enoylglutaryl-[acp] methyl ester + NADH + H+ => a glutaryl-[acp] methyl ester + NAD+ | CCO-CYTOSOL | 1.3.1.9 | - | -
RXN-11479 | a glutaryl-[acp] methyl ester + a malonyl-[acp] + H+ => a 3-oxopimeloyl-[acp] methyl ester + CO2 + a soluble [acyl-carrier protein] | CCO-CYTOSOL | 2.3.1.41 | - | -
3-oxo-pimeloyl-[acp] methyl ester reductase | a 3-oxopimeloyl-[acp] methyl ester + NADPH + H+ => a (3R)-3-hydroxypimeloyl-[acp] methyl ester + NADP+ | CCO-CYTOSOL | 1.1.1.100 | - | -
RXN-11481 | a (3R)-3-hydroxypimeloyl-[acp] methyl ester => an enoylpimeloyl-[acp] methyl ester + H2O | CCO-CYTOSOL | 4.2.1.59 | - | -
RXN-11482 | an enoylpimeloyl-[acp] methyl ester + NADH + H+ => a pimeloyl-[acp] methyl ester + NAD+ | CCO-CYTOSOL | 1.3.1.9 | - | -
BioH | a pimeloyl-[acp] methyl ester + H2O => a pimeloyl-[acp] + methanol + H+ | CCO-CYTOSOL | 3.1.1.85 | - | -
RXN-11484 | a pimeloyl-[acp] + L-alanine + H+ => 8-amino-7-oxononanoate + CO2 + a soluble [acyl-carrier protein] | CCO-CYTOSOL | 2.3.1.47 | - | -
S-Adenosyl-L-methionine:8-amino-7-oxononanoate aminotransferase | S-adenosyl-L-methionine + 8-amino-7-oxononanoate <=> S-adenosyl-4-methylthio-2-oxobutanoate + 7,8-diaminopelargonate | CCO-CYTOSOL | 2.6.1.62 | - | -
7,8-Diaminononanoate:carbon-dioxide cyclo-ligase | CO2 + 7,8-diaminopelargonate + ATP => 3 H+ + dethiobiotin + phosphate + ADP | CCO-CYTOSOL | 6.3.3.3 | - | -